Tyrosine metabolism - Streptomyces sp. ID38640
KEGG pathway stid00350
Organism: Streptomyces sp. ID38640 (Prokaryotes > Bacteria > Actinomycetota > Streptomyces)
Derived from the reference map by orthology, which does not show that the pathway is active here.
Only part of this genome's gene assignments is listed here.
Class: Metabolism > Amino acid metabolism

## Reactions
  L-Tyrosine <=> 3-(4-Hydroxyphenyl)pyruvate. L-Tyrosine + 2-Oxoglutarate <=> 3-(4-Hydroxyphenyl)pyruvate + L-Glutamate (R00734, EC 2.6.1.1). Catalysed by aspartate aminotransferase: G7Z12_19215.
  Homogentisate => 4-Maleylacetoacetate. Homogentisate + Oxygen <=> 4-Maleylacetoacetate (R02519, EC 1.13.11.5). Catalysed by homogentisate 1,2-dioxygenase: G7Z12_29390.
  4-Fumarylacetoacetate => Acetoacetate + Fumarate. Acetoacetate + Fumarate <=> 4-Fumarylacetoacetate + H2O (R01364, EC 3.7.1.2). Catalysed by fumarylacetoacetase: fahA (G7Z12_20550).
